KBase model GCF_000157355.2: Peptidoglycan biosynthesis
Organism: Enterococcus casseliflavus EC20
7 reactions and 4 genes.
The model file names no subsystems; reactions are grouped by the subsystem or pathway that their identifiers have in BiGG, VMH, KEGG or MetaCyc, so a group may be only a fragment of its pathway.

reaction | equation | compartment | EC | gene rule | PMID
Undecaprenyl-diphosphate phosphohydrolase | H2O + Bactoprenyl diphosphate → Phosphate + 2 H+ + Undecaprenylphosphate | cytosol | 3.6.1.27 | ECBG_RS08840 | -
UDPMurAc(oyl-L-Ala-D-gamma-Glu-L-Lys-D-Ala-D-Ala):undecaprenyl-phosphate phospho-N-acetylmuramoyl-pentapeptide-transferase | Undecaprenylphosphate + UDPMurAc(oyl-L-Ala-D-gamma-Glu-L-Lys-D-Ala-D-Ala) ⇌ UMP + MurAc(oyl-L-Ala-D-gamma-Glu-L-Lys-D-Ala-D-Ala)-diphospho- undecaprenol | cytosol | 2.7.8.13 | ECBG_RS11665 | -
UDP-N-acetylmuramoyl-L-alanyl-gamma-D-glutamyl-meso-2,6-diaminopimeloyl-D-alanyl-D-alanine:undecaprenyl-phosphate phospho-N-acetylmuramoyl-pentapeptide-transferase | Undecaprenylphosphate + UDP-N-acetylmuramoyl-L-alanyl-D-glutamyl-6-carboxy-L-lysyl-D-alanyl- D-alanine ⇌ UMP + Undecaprenyl-diphospho-N-acetylmuramoyl-L-alanyl-D-glutamyl-meso-2-6-diaminopimeloyl-D-alanyl-D-alanine | cytosol | 2.7.8.13 | ECBG_RS11665 | -
UDP-N-acetyl-D-glucosamine:undecaprenyl-diphospho-N-acetylmuramoyl-L-alanyl-gamma-D-glutamyl-meso-2,6-diaminopimeloyl-D-alanyl-D-alanine 4-beta-N-acetylglucosaminlytransferase | UDP-N-acetylglucosamine + Undecaprenyl-diphospho-N-acetylmuramoyl-L-alanyl-D-glutamyl-meso-2-6-diaminopimeloyl-D-alanyl-D-alanine ⇌ UDP + Undecaprenyl-diphospho-N-acetylmuramoyl--N-acetylglucosamine-L-ala-D-glu-meso-2-6-diaminopimeloyl-D-ala-D-ala | cytosol | 2.4.1.227 | ECBG_RS11655 | -
Undecaprenyl-diphospho-N-acetylmuramoyl-(N-acetylglucosamine)- | ATP + NH3 + Undecaprenyl-diphospho-N-acetylmuramoyl--N-acetylglucosamine-L-ala-D-glu-meso-2-6-diaminopimeloyl-D-ala-D-ala → ADP + Phosphate + H+ + Undecaprenyl-diphospho-N-acetylmuramoyl-(N-acetylglucosamine)-L-alanyl-D-glutaminyl-meso-2,6-diaminopimeloyl-D-alanyl-D-alanine | cytosol | 6.3.1.2 | ECBG_RS03325 | -
UDP-N-acetyl-D-glucosamine:N-acetyl-alpha-D-muramyl(oyl-L-Ala-gamma-D-Glu-L-Lys-D-Ala-D-Ala)-diphosphoundecaprenol 4-beta-N-acetylglucosaminlytransferase | UDP-N-acetylglucosamine + MurAc(oyl-L-Ala-D-gamma-Glu-L-Lys-D-Ala-D-Ala)-diphospho- undecaprenol ⇌ UDP + Undecaprenyl-diphospho-N-acetylmuramoyl-(N-acetylglucosamine)-L-alanyl-gamma-D-glutamyl-L-lysyl-D-alanyl-D-alanine | cytosol | 2.4.1.227 | ECBG_RS11655 | -
Undecaprenyl-diphospho-N-acetylmuramoyl-(N-acetylglucosamine)-L-alanyl-gamma-D-glutamyl-L-lysyl-D-alanyl-D-alanine:ammonia ligase (ADP-forming) | ATP + NH3 + Undecaprenyl-diphospho-N-acetylmuramoyl-(N-acetylglucosamine)-L-alanyl-gamma-D-glutamyl-L-lysyl-D-alanyl-D-alanine → ADP + Phosphate + H+ + Undecaprenyl-diphospho-N-acetylmuramoyl-(N-acetylglucosamine)-L-alanyl-D-isoglutaminyl-L-lysyl-D-alanyl-D-alanine | cytosol | 6.3.5.- | ECBG_RS03325 | -